One subsystem of AGORA 1.03 Ruminococcus flavefaciens FD-1, a genome-scale metabolic model of Ruminococcus flavefaciens FD-1: 4 reactions and 5 genes.

reaction | equation | compartment | EC | gene rule | PMID
Thioredoxin reductase (EC 1.8.1.9) | proton + Nicotinamide adenine dinucleotide phosphate - reduced + Oxidized thioredoxin <-> Nicotinamide adenine dinucleotide phosphate + Reduced thioredoxin | cytosol | - | g.2724.peg.3889 | -
Thiosulfate thiol sulfurtransferase | 2 Reduced glutathione + thiosulfate(2-) <-> Oxidized glutathione + Hydrogen sulfide + Sulfite | cytosol | - | g.2724.peg.1642 or g.2724.peg.1076 or g.2724.peg.3263 or g.2724.peg.702 | -
AMP,sulfite:(FAD) oxidoreductase | AMP + Flavin adenine dinucleotide oxidized + 2 proton + Sulfite <-> 5-adenylyl sulfate(2-) + Flavin adenine dinucleotide reduced | cytosol | - | - | -
sulfite reductase (NADPH2) | 5 proton + 3 Nicotinamide adenine dinucleotide phosphate - reduced + Sulfite -> 3 Water + Hydrogen sulfide + 3 Nicotinamide adenine dinucleotide phosphate | cytosol | - | - | -

Genes: g.2724.peg.3889, g.2724.peg.1642, g.2724.peg.1076, g.2724.peg.3263, g.2724.peg.702

Subsystem: Sulfur metabolism